Pathway: ABC transporters - Shewanella baltica BA175
KEGG pathway sbb02010
Organism: Shewanella baltica BA175 (Prokaryotes > Bacteria > other Gammaproteobacteria > Shewanella)
Derived from the reference map by orthology, which does not show that the pathway is active here.
Class: Environmental Information Processing > Membrane transport

The ATP-binding cassette (ABC) transporters form one of the largest known protein families, and are widespread in bacteria, archaea, and eukaryotes. They couple ATP hydrolysis to active transport of a wide variety of substrates such as ions, sugars, lipids, sterols, peptides, proteins, and drugs. The structure of a prokaryotic ABC transporter usually consists of three components; typically two integral membrane proteins each having six transmembrane segments, two peripheral proteins that bind and hydrolyze ATP, and a periplasmic (or lipoprotein) substrate-binding protein. Many of the genes for the three components form operons as in fact observed in many bacterial and archaeal genomes. On the other hand, in a typical eukaryotic ABC transporter, the membrane spanning protein and the ATP-binding protein are fused, forming a multi-domain protein with the membrane-spanning domain (MSD) and the nucleotide-binding domain (NBD).

Interactions and regulation (reference wiring, genes placed by orthology)
  Sulfate/Thiosulfate is linked to the complex of Sbal175_3270 [cysA] + Sbal175_3269 [cysW] + Sbal175_3268 [cysU] + Sbal175_3267 [cysP] (relation type not given).
  Orthophosphate is linked to the complex of Sbal175_2793 [pstB] + Sbal175_2794 [pstA] + Sbal175_2795 [pstC] + Sbal175_2956 [pstS] (relation type not given).
  Tungstate is linked to the complex of Sbal175_4247 [tupC] + Sbal175_4246 [tupB] + Sbal175_4245 [tupA] (relation type not given).
  Sodium cation is linked to the complex of Sbal175_0078 [natA] + Sbal175_0077 [natB] (relation type not given).
  Fe3+ is linked to the complex of Sbal175_3612 [afuC] + Sbal175_3613 [afuB] + Sbal175_3614 [afuA] (relation type not given).
  Molybdate is linked to the complex of Sbal175_0739 [modF] + Sbal175_0830 [modC]/Sbal175_3961 [modC] + Sbal175_0831 [modB]/Sbal175_3962 [modB] + Sbal175_0832 [modA]/Sbal175_3963 [modA] (relation type not given).
  Lipoprotein is linked to the complex of Sbal175_1979 [lolD] + Sbal175_1978 [lolC_E_F]/Sbal175_1980 [lolC_E_F] (relation type not given).
  Putrescine is linked to the complex of Sbal175_3159 [potI] + Sbal175_3161 [potG] + Sbal175_3162 [potF] + Sbal175_3160 [potH] (relation type not given).
  L-Arginine/L-Lysine/L-Histidine is linked to the complex of Sbal175_0979 [artP] + Sbal175_0978 [artQ] + Sbal175_0977 [artR] (relation type not given).
  Lipopolysaccharide is linked to the complex of Sbal175_0772 [lptB] + Sbal175_1245 [lptG] + Sbal175_1244 [lptF] (relation type not given).
  Heme is linked to the complex of Sbal175_4016 [ccmA] + Sbal175_4017 [ccmB] + Sbal175_4018 [ccmC] (relation type not given).
  Betaine/Choline/L-Proline is linked to the complex of Sbal175_2347 [proV] + Sbal175_2348 [proW] (relation type not given).
  Phospholipid is linked to the complex of Sbal175_0777 [mlaF] + Sbal175_0778 [mlaE] + Sbal175_0780 [mlaC] + Sbal175_0779 [mlaD] + Sbal175_0781 [mlaB] (relation type not given).
  Vitamin B12 is linked to Sbal175_1014 [btuF] (relation type not given).
  Biotin is linked to Sbal175_4236 [ecfT] (relation type not given).

Genes
  Sbal175_3267: sulfate ABC transporter, periplasmic sulfate-binding protein [K02048]
  Sbal175_3268: sulfate ABC transporter, inner membrane subunit CysT [K02046]
  Sbal175_3269: sulfate ABC transporter, inner membrane subunit CysW [K02047]
  Sbal175_3270: sulfate ABC transporter, ATPase subunit [K02045; EC 7.3.2.3]
  Sbal175_4245: extracellular solute-binding protein family 1 [K05772]
  Sbal175_4246: ABC-type transporter, integral membrane subunit [K05773]
  Sbal175_4247: ABC transporter related protein [K06857; EC 7.3.2.6]
  Sbal175_0832: molybdenum ABC transporter, periplasmic molybdate-binding protein [K02020]
  Sbal175_3963: molybdenum ABC transporter, periplasmic molybdate-binding protein [K02020]
  Sbal175_0831: molybdate ABC transporter, inner membrane subunit [K02018]
  Sbal175_3962: molybdate ABC transporter, inner membrane subunit [K02018]
  Sbal175_0830: molybdate ABC transporter, ATPase subunit [K02017; EC 7.3.2.5]
  Sbal175_3961: Fe(3+)-transporting ATPase [K02017; EC 7.3.2.5]
  Sbal175_0739: ABC transporter related protein [K05776]
  Sbal175_3614: extracellular solute-binding protein family 1 [K02012]
  Sbal175_3613: ABC-type transporter, integral membrane subunit [K02011]
  Sbal175_3612: Fe(3+)-transporting ATPase [K02010; EC 7.2.2.7]
  Sbal175_3162: extracellular solute-binding protein family 1 [K11073]
  Sbal175_3159: ABC-type transporter, integral membrane subunit [K11074]
  Sbal175_3160: ABC-type transporter, integral membrane subunit [K11075]
  Sbal175_3161: spermidine/putrescine ABC transporter ATPase subunit [K11076; EC 7.6.2.16]
  Sbal175_2348: ABC-type transporter, integral membrane subunit [K02001]
  Sbal175_2347: glycine betaine/L-proline ABC transporter, ATPase subunit [K02000; EC 7.6.2.9]
  Sbal175_0780: toluene tolerance family protein [K07323]
  Sbal175_0779: Mammalian cell entry related domain protein [K02067]
  Sbal175_0778: protein of unknown function DUF140 [K02066]
  Sbal175_0781: SpoIIAA family protein [K07122]
  Sbal175_0777: Fe(3+)-transporting ATPase [K02065]
  Sbal175_2956: phosphate binding protein [K02040]
  Sbal175_2795: ABC-type transporter, integral membrane subunit [K02037]
  Sbal175_2794: phosphate ABC transporter, inner membrane subunit PstA [K02038]
  Sbal175_2793: phosphate ABC transporter, ATPase subunit [K02036; EC 7.3.2.1]
  Sbal175_0979: ABC-type transporter, periplasmic subunit family 3 [K23059]
  Sbal175_0978: polar amino acid ABC transporter, inner membrane subunit [K17077]
  Sbal175_0977: Phosphonate-transporting ATPase [K23060; EC 7.4.2.1]
  Sbal175_2723: ABC-type transporter, periplasmic subunit [K19226]
  Sbal175_2724: ABC-type transporter, integral membrane subunit [K19227]
  Sbal175_2725: ABC-type transporter, integral membrane subunit [K19228]
  Sbal175_2726: oligopeptide/dipeptide ABC transporter, ATPase subunit [K19229]
  Sbal175_2727: Nickel-transporting ATPase [K19230]
  Sbal175_1014: ABC-type transporter, periplasmic subunit [K06858]
  Sbal175_4236: ABC-type transporter, integral membrane subunit [K16785]
  Sbal175_0077: transport protein, putative [K09696]
  Sbal175_0078: Sulfate-transporting ATPase [K09697; EC 7.2.2.4]
  Sbal175_1978: lipoprotein releasing system, transmembrane protein, LolC/E family [K09808]
  Sbal175_1980: lipoprotein releasing system, transmembrane protein, LolC/E family [K09808]
  Sbal175_1979: lipoprotein releasing system, ATP-binding protein [K09810; EC 7.6.2.-]
  Sbal175_4019: heme exporter protein CcmD [K02196]
  Sbal175_4018: heme exporter protein CcmC [K02195]
  Sbal175_4017: heme exporter protein CcmB [K02194]
  Sbal175_4016: heme exporter protein CcmA [K02193; EC 7.6.2.5]
  Sbal175_1244: permease YjgP/YjgQ family protein [K07091]
  Sbal175_1245: permease YjgP/YjgQ family protein [K11720]
  Sbal175_0772: Sulfate-transporting ATPase [K06861; EC 7.5.2.5]
  Sbal175_4073: protein of unknown function DUF214 [K09811]
  Sbal175_4074: cell division ATP-binding protein FtsE [K09812]
  Sbal175_2657: lipid A ABC exporter, fused ATPase and inner membrane subunits MsbA [K11085; EC 7.5.2.6]
  Sbal175_3623: Xenobiotic-transporting ATPase [K24821]
  Sbal175_1550: Xenobiotic-transporting ATPase [K18893]
  Sbal175_0404: type I secretion system ATPase [K12541]
  Sbal175_0903: ABC transporter, CydDC cysteine exporter (CydDC-E) family, permease/ATP-binding protein CydC [K16012]
  Sbal175_0902: ABC transporter, CydDC cysteine exporter (CydDC-E) family, permease/ATP-binding protein CydD [K16013]
  Sbal175_0835: Phosphonate-transporting ATPase [K05685; EC 7.6.2.-]
